# Lysosome - Burkholderia cepacia ATCC 25416
KEGG pathway bcep04142
Organism: Burkholderia cepacia ATCC 25416 (Prokaryotes > Bacteria > Betaproteobacteria > Burkholderia)
The steps and any description are KEGG's general ones. This genome's genes are matched to them by orthology.
Class: Cellular Processes > Transport and catabolism

Genes
* APZ15_21610: sulfatase-modifying factor 1 [K13444; EC 1.8.3.7]
* APZ15_01965: beta-N-acetylhexosaminidase [K12373; EC 3.2.1.52]
* APZ15_17950: beta-mannosidase [K01192; EC 3.2.1.25]
